Reactions with no subsystem in Peptacetobacter hiranonis (part 1 of 2)
Subsystem of 89152.0 (lanl/friendlyNets), a genome-scale metabolic model of Peptacetobacter hiranonis. It holds 190 reactions and 178 genes.

1. DNA replication (rxn13783_c0)
   -> DNA replication  (cytosol)
   Genes: (topA [WP_040410425.1] and dnaA [WP_040410703.1] and WP_242649206.1 and (KGNDJEFE_RS01040 [WP_006440971.1] or KGNDJEFE_RS07790 [WP_006439276.1] or KGNDJEFE_RS06285 [WP_006440357.1]) and (KGNDJEFE_RS02285 [WP_040410341.1] or KGNDJEFE_RS07860 [WP_006439260.1]) and scpB [WP_006440133.1] and gyrB [WP_006440943.1] and KGNDJEFE_RS11365 [WP_006441164.1] and priA [WP_006440006.1] and holA [WP_006440898.1] and gyrA [WP_006440942.1] and KGNDJEFE_RS07380 [WP_006440132.1] and dnaN [WP_006440946.1] and smc [WP_006440089.1] and WP_040410741.1 and dnaX [WP_006441198.1]) or dnaG [WP_040410208.1] or KGNDJEFE_RS07355 [WP_040410434.1]

2. biomass (bio1)
   0.00719528 Mn2+ + 0.00309563 glycerol teichoic acid (n=45), linked, unsubstituted + 0.0251172 Phosphatidylglycerol dioctadecanoyl + 0.00309563 Stearoyllipoteichoic acid (n=24), linked, unsubstituted + 0.00309563 Stearoyllipoteichoic acid (n=24), linked, glucose substituted + 0.0251172 phosphatidylethanolamine dioctadecanoyl + 0.00719528 Heme + 0.0251172 Stearoylcardiolipin (B. subtilis) + 0.00309563 Stearoyllipoteichoic acid (n=24), linked, N-acetyl-D-glucosamine + 0.00309563 glycerol teichoic acid (n=45), linked, D-ala substituted + 0.00309563 tcam + 0.00719528 Zn2+ + 0.00309563 Stearoyllipoteichoic acid (n=24), linked, D-alanine substituted + 0.00309563 glycerol teichoic acid (n=45), linked, glucose substituted + 0.0116907 dGTP + 0.00719528 S-Adenosyl-L-methionine + 0.409331 Glycine + 0.176189 L-Phenylalanine + RNA transcription + Protein biosynthesis + 0.00719528 Siroheme + 0.161028 L-Proline + 0.00719528 Calomide + 0.00719528 Tetrahydrofolate + 0.00719528 FAD + 0.0544956 L-Tryptophan + 0.0151845 TTP + 0.0424026 GTP + 0.11104 L-Tyrosine + 0.186842 L-Threonine + 0.267561 L-Alanine + 0.00719528 Sulfate + 0.0261242 CTP + 0.261005 L-Glutamine + 41.2914 ATP + 0.00719528 NADP + 0.056954 L-Cysteine + 0.00719528 Fe2+ + 0.00719528 BIOT + 0.193398 L-Arginine + 0.00719528 Putrescine + 0.34746 L-Leucine + 0.00719528 UDP-N-acetylglucosamine + 0.00719528 CoA + 0.00719528 ACP + 0.00719528 Spermidine + 0.148326 L-Aspartate + 0.00719528 TPP + 0.00719528 Mg + 0.00309563 Bactoprenyl diphosphate + 0.00719528 NAD + DNA replication + 0.261005 L-Glutamate + 0.00309563 Peptidoglycan polymer (n subunits) + 0.0151845 dATP + 0.00719528 FMN + 0.00719528 Ca2+ + 0.00719528 K+ + 0.216753 L-Serine + 0.00719528 GSH + 0.00719528 Menaquinone 8 + 0.307716 L-Valine + 0.148326 L-Asparagine + 41.257 H+ + 0.0819482 L-Histidine + 0.113498 L-Methionine + 0.00719528 Cl- + 0.0116907 dCTP + 0.00719528 Riboflavin + 0.270429 L-Isoleucine + 0.0282247 UTP + 0.00719528 5-Methyltetrahydrofolate + 0.00719528 fe3 + 0.323695 L-Lysine + 0.00719528 10-Formyltetrahydrofolate + 0.00719528 Ubiquinone-8 + 0.00719528 Co2+ + 0.00719528 Cu2+ + 0.00719528 Pyridoxal phosphate + 0.00719528 2-Demethylmenaquinone 8 -> 0.00719528 Cobinamide + Biomass + 41.2498 Phosphate + 0.00719528 apo-ACP + 0.00719528 Dimethylbenzimidazole + 41.257 ADP + 0.0123825 Peptidoglycan polymer (n-1 subunits) + 45.354 H2O + 0.184897 PPi  (cytosol)

3. Peptidoglycan subunit synthesis (rxn10199_c0)
   Peptidoglycan polymer (n-1 subunits) + Undecaprenyl-diphospho-N-acetylmuramoyl--N-acetylglucosamine-L-ala-D-glu-meso-2-6-diaminopimeloyl-D-ala-D-ala <-> Bactoprenyl diphosphate + Peptidoglycan polymer (n subunits)  (cytosol)
   Genes: KGNDJEFE_RS10095 [WP_040410626.1] or KGNDJEFE_RS08785 [WP_006439071.1]

4. Teichoic acid (glucose substituted) export (rxn10195_c0), EC 3.6.3.40
   Prenol-45n teichoic acid-glucose substituted + Peptidoglycan polymer (n-1 subunits) -> H+ + Undecaprenylphosphate + glycerol teichoic acid (n=45), linked, glucose substituted  (cytosol)

5. Teichoic acid (unsubstituted) export (rxn10194_c0), EC 3.6.3.40
   Prenol-45n teichoic acid + Peptidoglycan polymer (n-1 subunits) -> H+ + Undecaprenylphosphate + glycerol teichoic acid (n=45), linked, unsubstituted  (cytosol)

6. Teichoic acid (D-alanine substituted) export (rxn10196_c0), EC 3.6.3.40
   Prenol-45n teichoic acid-alanine substituted + Peptidoglycan polymer (n-1 subunits) -> H+ + Undecaprenylphosphate + glycerol teichoic acid (n=45), linked, D-ala substituted  (cytosol)

7. aminopeptidase (rxn12637_c0), EC 3.4.13.18
   H2O + gly-asp-L <-> Glycine + L-Aspartate  (cytosol)
   Genes: map [WP_006440520.1] or KGNDJEFE_RS09920 [WP_006440753.1] or KGNDJEFE_RS04240 [WP_148881799.1]

8. Gly-Phe aminopeptidase (rxn12846_c0), EC 3.4.11.2
   Gly-Phe + H2O <-> L-Phenylalanine + Glycine  (cytosol)
   Genes: map [WP_006440520.1] or KGNDJEFE_RS09920 [WP_006440753.1] or KGNDJEFE_RS04240 [WP_148881799.1]

9. aminopeptidase (rxn12641_c0), EC 3.4.13.18
   L-alanylglycine + H2O <-> L-Alanine + Glycine  (cytosol)
   Genes: map [WP_006440520.1] or KGNDJEFE_RS09920 [WP_006440753.1] or KGNDJEFE_RS04240 [WP_148881799.1]

10. Gly-Try aminopeptidase (rxn12847_c0), EC 3.4.11.2
   Gly-Tyr + H2O <-> L-Tyrosine + Glycine  (cytosol)
   Genes: map [WP_006440520.1] or KGNDJEFE_RS09920 [WP_006440753.1] or KGNDJEFE_RS04240 [WP_148881799.1]

11. aminopeptidase (rxn12646_c0), EC 3.4.13.18
   Gly-Gln + H2O <-> Glycine + L-Glutamine  (cytosol)
   Genes: map [WP_006440520.1] or KGNDJEFE_RS09920 [WP_006440753.1] or KGNDJEFE_RS04240 [WP_148881799.1]

12. Gly-Cys aminopeptidase (rxn12844_c0), EC 3.4.11.2
   Gly-Cys + H2O <-> Glycine + L-Cysteine  (cytosol)
   Genes: map [WP_006440520.1] or KGNDJEFE_RS09920 [WP_006440753.1] or KGNDJEFE_RS04240 [WP_148881799.1]

13. methionyl aminopeptidase (rxn12634_c0)
   gly-glu-L + H2O <-> L-Glutamate + Glycine  (cytosol)
   Genes: map [WP_006440520.1] or KGNDJEFE_RS09920 [WP_006440753.1] or KGNDJEFE_RS04240 [WP_148881799.1]

14. 10-Formyltetrahydrofolate:L-glutamate ligase (ADP-forming) (rxn01210_c0), EC 6.3.2.12, 6.3.2.17
   L-Glutamate + 10-Formyltetrahydrofolate + ATP -> 10-Formyl-THF-L-glutamate + ADP + Phosphate + H+  (cytosol)
   Genes: KGNDJEFE_RS02620 [WP_006439659.1] and KGNDJEFE_RS02620 [WP_006439659.1]

15. methionyl aminopeptidase (rxn12640_c0)
   ala-L-glu-L + H2O <-> L-Glutamate + L-Alanine  (cytosol)
   Genes: map [WP_006440520.1] or KGNDJEFE_RS09920 [WP_006440753.1] or KGNDJEFE_RS04240 [WP_148881799.1]

16. gamma-glutamyltranspeptidase family protein (rxn02792_c0), EC 2.3.2.2
   L-Glutamate + H+ + L-3-Cyanoalanine -> gamma-Glutamyl-3-aminopropiononitrile + H2O + CO2  (cytosol)
   Genes: KGNDJEFE_RS06535 [WP_006440302.1]

17. methionyl aminopeptidase (rxn12644_c0)
   ala-L-Thr-L + H2O <-> L-Threonine + L-Alanine  (cytosol)
   Genes: map [WP_006440520.1] or KGNDJEFE_RS09920 [WP_006440753.1] or KGNDJEFE_RS04240 [WP_148881799.1]

18. aminopeptidase (rxn12639_c0), EC 3.4.13.18
   Ala-Gln + H2O <-> L-Alanine + L-Glutamine  (cytosol)
   Genes: map [WP_006440520.1] or KGNDJEFE_RS09920 [WP_006440753.1] or KGNDJEFE_RS04240 [WP_148881799.1]

19. aminopeptidase (rxn12633_c0), EC 3.4.13.18
   ala-L-asp-L + H2O <-> L-Alanine + L-Aspartate  (cytosol)
   Genes: map [WP_006440520.1] or KGNDJEFE_RS09920 [WP_006440753.1] or KGNDJEFE_RS04240 [WP_148881799.1]

20. aminopeptidase (rxn12642_c0), EC 3.4.13.18
   Ala-His + H2O <-> L-Histidine + L-Alanine  (cytosol)
   Genes: map [WP_006440520.1] or KGNDJEFE_RS09920 [WP_006440753.1] or KGNDJEFE_RS04240 [WP_148881799.1]

21. methionyl aminopeptidase (rxn12636_c0)
   met-L-ala-L + H2O + H+ <-> L-Alanine + L-Methionine  (cytosol)
   Genes: map [WP_006440520.1] or KGNDJEFE_RS09920 [WP_006440753.1] or KGNDJEFE_RS04240 [WP_148881799.1]

22. aminopeptidase (rxn12635_c0), EC 3.4.13.18
   Gly-Met + H2O <-> Glycine + L-Methionine  (cytosol)
   Genes: map [WP_006440520.1] or KGNDJEFE_RS09920 [WP_006440753.1] or KGNDJEFE_RS04240 [WP_148881799.1]

23. Gly-Leu aminopeptidase (rxn12845_c0), EC 3.4.11.2
   Gly-Leu + H2O <-> Glycine + L-Leucine  (cytosol)
   Genes: map [WP_006440520.1] or KGNDJEFE_RS09920 [WP_006440753.1] or KGNDJEFE_RS04240 [WP_148881799.1]

24. methionyl aminopeptidase (rxn12645_c0)
   gly-asn-L + H2O <-> Glycine + L-Asparagine  (cytosol)
   Genes: map [WP_006440520.1] or KGNDJEFE_RS09920 [WP_006440753.1] or KGNDJEFE_RS04240 [WP_148881799.1]

25. Lysophospholipase L1 (2-acylglycerophosphoethanolamine, n-C16:1) (periplasm) (rxn08807_c0), EC 3.1.1.5
   1-Acyl-sn-glycero-3-phosphoethanolamine hexadec-9-enoyl + H2O <-> Glycerophosphoethanolamine + hexadecenoate + H+  (cytosol)
   Genes: KGNDJEFE_RS06935 [WP_006440218.1]

26. Lysophospholipase L2 (2-acylglycerophosphoethanolamine, n-C12:0) (rxn08838_c0), EC 3.1.1.5
   2-Acyl-sn-glycero-3-phosphoethanolamine dodecanoyl + H2O <-> H+ + Glycerophosphoethanolamine + ddca  (cytosol)
   Genes: KGNDJEFE_RS06935 [WP_006440218.1]

27. Lysophospholipase L1 (2-acylglycerophosphoethanolamine, n-C18:1) (periplasm) (rxn08809_c0), EC 3.1.1.5
   L-2-Lysophosphatidylethanolamine + H2O <-> H+ + Glycerophosphoethanolamine + octadecenoate  (cytosol)
   Genes: KGNDJEFE_RS06935 [WP_006440218.1]

28. Lysophospholipase L2 (2-acylglycerophosphoethanolamine, n-C16:0) (rxn08841_c0), EC 3.1.1.5
   2-Acyl-sn-glycero-3-phosphoethanolamine (n-C16:0) + H2O <-> Palmitate + H+ + Glycerophosphoethanolamine  (cytosol)
   Genes: KGNDJEFE_RS06935 [WP_006440218.1]

29. Lysophospholipase L1 (2-acylglycerophosphotidate, n-C16:0) (periplasm) (rxn08799_c0), EC 3.1.1.5
   1-hexadecanoyl-sn-glycerol 3-phosphate + H2O <-> 2 H+ + Glycerol-3-phosphate + Palmitate  (cytosol)
   Genes: KGNDJEFE_RS06935 [WP_006440218.1]

30. isopentadecanoyl-CDPdiacylglycerol:sn-glycerol-3-phosphate 3-phosphatidyltransferase (rxn10262_c0), EC 2.7.8.5
   Glycerol-3-phosphate + CDP-1,2-diisopentadecanoylglycerol <-> Diisopentadecanoylphosphatidylglycerophosphate + CMP  (cytosol)
   Genes: pgsA [WP_006440154.1]

31. Lysophospholipase L2 (2-acylglycerophosphotidate, n-C12:0) (rxn08817_c0), EC 3.1.1.5
   2-dodecanoyl-sn-glycerol 3-phosphate + H2O <-> ddca + 2 H+ + Glycerol-3-phosphate  (cytosol)
   Genes: KGNDJEFE_RS06935 [WP_006440218.1]

32. Lysophospholipase L1 (2-acylglycerophosphotidate, n-C12:0) (periplasm) (rxn08796_c0), EC 3.1.1.5
   1-dodecanoyl-sn-glycerol 3-phosphate + H2O <-> H+ + Glycerol-3-phosphate + ddca  (cytosol)
   Genes: KGNDJEFE_RS06935 [WP_006440218.1]

33. Lysophospholipase L2 (2-acylglycerophosphotidate, n-C18:1) (rxn08823_c0), EC 3.1.1.5
   2-octadec-11-enoyl-sn-glycerol 3-phosphate + H2O <-> octadecenoate + 2 H+ + Glycerol-3-phosphate  (cytosol)
   Genes: KGNDJEFE_RS06935 [WP_006440218.1]

34. Lysophospholipase L1 (2-acylglycerophosphotidate, n-C18:1) (periplasm) (rxn08802_c0), EC 3.1.1.5
   1-octadec-11-enoyl-sn-glycerol 3-phosphate + H2O <-> 2 H+ + Glycerol-3-phosphate + octadecenoate  (cytosol)
   Genes: KGNDJEFE_RS06935 [WP_006440218.1]

35. anteisopentadecanoyl-CDPdiacylglycerol:sn-glycerol-3-phosphate 3-phosphatidyltransferase (rxn10263_c0), EC 2.7.8.5
   CDP-1,2-dianteisopentadecanoylglycerol + Glycerol-3-phosphate <-> Dianteisopentadecanoylphosphatidylglycerophosphate + CMP  (cytosol)
   Genes: pgsA [WP_006440154.1]

36. Phosphatidylglycerol synthase (n-C16:0) (rxn09111_c0), EC 2.7.8.5
   CDP-1,2-dihexadecanoylglycerol + Glycerol-3-phosphate <-> Phosphatidylglycerophosphate dihexadecanoyl + CMP  (cytosol)
   Genes: pgsA [WP_006440154.1]

37. Phosphatidylglycerol synthase (n-C18:1) (rxn09114_c0), EC 2.7.8.5
   CDP-1,2-dioctadec-11-enoylglycerol + Glycerol-3-phosphate <-> Phosphatidylglycerophosphate dioctadec-11-enoyl + CMP  (cytosol)
   Genes: pgsA [WP_006440154.1]

38. Lysophospholipase L2 (2-acylglycerophosphotidate, n-C18:0) (rxn08822_c0), EC 3.1.1.5
   2-octadecanoyl-sn-glycerol 3-phosphate + H2O <-> ocdca + 2 H+ + Glycerol-3-phosphate  (cytosol)
   Genes: KGNDJEFE_RS06935 [WP_006440218.1]

39. Lysophospholipase L1 (2-acylglycerophosphotidate, n-C18:0) (periplasm) (rxn08801_c0), EC 3.1.1.5
   1-octadecanoyl-sn-glycerol 3-phosphate + H2O <-> H+ + Glycerol-3-phosphate + ocdca  (cytosol)
   Genes: KGNDJEFE_RS06935 [WP_006440218.1]

40. isohexadecanoyl-CDPdiacylglycerol:sn-glycerol-3-phosphate 3-phosphatidyltransferase (rxn10264_c0), EC 2.7.8.5
   Glycerol-3-phosphate + CDP-1,2-diisohexadecanoylglycerol <-> Diisohexadecanoylphosphatidylglycerophosphate + CMP  (cytosol)
   Genes: pgsA [WP_006440154.1]

41. Lysophospholipase L2 (2-acylglycerophosphotidate, n-C16:1) (rxn08821_c0), EC 3.1.1.5
   2-hexadec-9-enoyl-sn-glycerol 3-phosphate + H2O <-> 2 H+ + Glycerol-3-phosphate + hexadecenoate  (cytosol)
   Genes: KGNDJEFE_RS06935 [WP_006440218.1]

42. glycerol-3-phosphate acyltransferase (C12:0) (rxn08546_c0), EC 2.3.1.15
   Glycerol-3-phosphate + Dodecanoyl-ACP -> ACP + 1-dodecanoyl-sn-glycerol 3-phosphate  (cytosol)
   Genes: acpP [WP_006440058.1] or acpP [WP_006440798.1]

43. acyl-[acyl-carrier-protein] synthetase  (n-C16:1) (rxn08017_c0), EC 6.2.1.20
   ATP + ACP + hexadecenoate -> Hexadecenoyl-ACP + PPi + AMP + 2 H+  (cytosol)
   Genes: acpP [WP_006440058.1] or acpP [WP_006440798.1]

44. laurate-[acyl-carrier-protein] ligase (rxn08020_c0), EC 6.2.1.20
   ATP + ddca + ACP -> PPi + AMP + H+ + Dodecanoyl-ACP  (cytosol)
   Genes: acpP [WP_006440058.1] or acpP [WP_006440798.1]

45. acyl-[acyl-carrier-protein] synthetase  (n-C14:1) (rxn08015_c0), EC 6.2.1.20
   ATP + ACP + tetradecenoate -> PPi + AMP + 2 H+ + Tetradecenoyl-ACP  (cytosol)
   Genes: acpP [WP_006440058.1] or acpP [WP_006440798.1]

46. glycerol-3-phosphate acyltransferase (C14:1) (rxn08548_c0), EC 2.3.1.15
   Tetradecenoyl-ACP + 2 H+ + Glycerol-3-phosphate -> ACP + 1-tetradec-7-enoyl-sn-glycerol 3-phosphate  (cytosol)
   Genes: acpP [WP_006440058.1] or acpP [WP_006440798.1]

47. Lysophospholipase L1 (2-acylglycerophosphotidate, n-C14:1) (periplasm) (rxn08798_c0), EC 3.1.1.5
   1-tetradec-7-enoyl-sn-glycerol 3-phosphate + H2O -> tetradecenoate + 2 H+ + Glycerol-3-phosphate  (cytosol)
   Genes: KGNDJEFE_RS06935 [WP_006440218.1]

48. Phosphatidylglycerol synthase (n-C18:0) (rxn09113_c0), EC 2.7.8.5
   Glycerol-3-phosphate + CDP-1,2-dioctadecanoylglycerol <-> Phosphatidylglycerophosphate dioctadecanoyl + CMP  (cytosol)
   Genes: pgsA [WP_006440154.1]

49. phosphatidylglycerol phosphate phosphatase (n-C18:0) (rxn09106_c0), EC 3.1.3.27
   H2O + Phosphatidylglycerophosphate dioctadecanoyl -> Phosphate + H+ + Phosphatidylglycerol dioctadecanoyl  (cytosol)

50. stearoyl-cardiolipin synthase (rxn10336_c0)
   2 Phosphatidylglycerol dioctadecanoyl -> Glycerol + Stearoylcardiolipin (B. subtilis)  (cytosol)

51. Lysophospholipase L2 (2-acylglycerophosphotidate, n-C16:0) (rxn08820_c0), EC 3.1.1.5
   2-hexadecanoyl-sn-glycerol 3-phosphate + H2O <-> 2 H+ + Glycerol-3-phosphate + Palmitate  (cytosol)
   Genes: KGNDJEFE_RS06935 [WP_006440218.1]

52. Phosphatidylglycerol synthase (n-C14:1) (rxn09110_c0), EC 2.7.8.5
   Glycerol-3-phosphate + CDP-1,2-ditetradec-7-enoylglycerol <-> Phosphatidylglycerophosphate ditetradec-7-enoyl + CMP  (cytosol)
   Genes: pgsA [WP_006440154.1]

53. Lysophospholipase L2 (2-acylglycerophosphotidate, n-C14:0) (rxn08818_c0), EC 3.1.1.5
   2-tetradecanoyl-sn-glycerol 3-phosphate + H2O <-> 2 H+ + Glycerol-3-phosphate + Myristic acid  (cytosol)
   Genes: KGNDJEFE_RS06935 [WP_006440218.1]

54. anteisoheptadecanoyl-CDPdiacylglycerol:sn-glycerol-3-phosphate 3-phosphatidyltransferase (rxn10260_c0), EC 2.7.8.5
   Glycerol-3-phosphate + CDP-1,2-dianteisoheptadecanoylglycerol <-> Dianteisoheptadecanoylphosphatidylglycerophosphate + CMP  (cytosol)
   Genes: pgsA [WP_006440154.1]

55. Phosphatidylglycerol synthase (n-C14:0) (rxn09109_c0), EC 2.7.8.5
   CDP-1,2-ditetradecanoylglycerol + Glycerol-3-phosphate <-> Phosphatidylglycerophosphate ditetradecanoyl + CMP  (cytosol)
   Genes: pgsA [WP_006440154.1]

56. isoheptadecanoyl-CDPdiacylglycerol:sn-glycerol-3-phosphate 3-phosphatidyltransferase (rxn10259_c0), EC 2.7.8.5
   CDP-1,2-diisoheptadecanoylglycerol + Glycerol-3-phosphate <-> Diisoheptadecanoylphosphatidylglycerophosphate + CMP  (cytosol)
   Genes: pgsA [WP_006440154.1]

57. glycerol-3-phosphate acyltransferase (C16:0) (rxn08549_c0), EC 2.3.1.15
   Palmitoyl-ACP + 2 H+ + Glycerol-3-phosphate -> ACP + 1-hexadecanoyl-sn-glycerol 3-phosphate  (cytosol)
   Genes: acpP [WP_006440058.1] or acpP [WP_006440798.1]

58. Lysophospholipase L1 (2-acylglycerophosphotidate, n-C16:1) (periplasm) (rxn08800_c0), EC 3.1.1.5
   1-hexadec-9-enoyl-sn-glycerol 3-phosphate + H2O <-> 2 H+ + Glycerol-3-phosphate + hexadecenoate  (cytosol)
   Genes: KGNDJEFE_RS06935 [WP_006440218.1]

59. isotetradecanoyl-CDPdiacylglycerol:sn-glycerol-3-phosphate 3-phosphatidyltransferase (rxn10261_c0), EC 2.7.8.5
   Glycerol-3-phosphate + CDP-1,2-diisotetradecanoylglycerol <-> Diisotetradecanoylphosphatidylglycerophosphate + CMP  (cytosol)
   Genes: pgsA [WP_006440154.1]

60. Lysophospholipase L1 (2-acylglycerophosphotidate, n-C14:0) (periplasm) (rxn08797_c0), EC 3.1.1.5
   H2O + 1-tetradecanoyl-sn-glycerol 3-phosphate <-> H+ + Glycerol-3-phosphate + Myristic acid  (cytosol)
   Genes: KGNDJEFE_RS06935 [WP_006440218.1]

61. Phosphatidylglycerol synthase (n-C12:0) (rxn09108_c0), EC 2.7.8.5
   Glycerol-3-phosphate + CDP-1,2-didodecanoylglycerol <-> Phosphatidylglycerophosphate didodecanoyl + CMP  (cytosol)
   Genes: pgsA [WP_006440154.1]

62. Phosphatidylglycerol synthase (n-C16:1) (rxn09112_c0), EC 2.7.8.5
   Glycerol-3-phosphate + CDP-1,2-dihexadec-9-enoylglycerol <-> Phosphatidylglycerophosphate dihexadec-9-enoyl + CMP  (cytosol)
   Genes: pgsA [WP_006440154.1]

63. Lysophospholipase L2 (2-acylglycerophosphoethanolamine, n-C14:0) (rxn08839_c0), EC 3.1.1.5
   2-Acyl-sn-glycero-3-phosphoethanolamine tetradecanoyl + H2O <-> Myristic acid + H+ + Glycerophosphoethanolamine  (cytosol)
   Genes: KGNDJEFE_RS06935 [WP_006440218.1]

64. Lysophospholipase L2 (2-acylglycerophosphoethanolamine, n-C18:1) (rxn08844_c0), EC 3.1.1.5
   2-Acyl-sn-glycero-3-phosphoethanolamine octadec-11-enoyl + H2O <-> H+ + Glycerophosphoethanolamine + octadecenoate  (cytosol)
   Genes: KGNDJEFE_RS06935 [WP_006440218.1]

65. Lysophospholipase L2 (2-acylglycerophosphoethanolamine, n-C18:0) (rxn08843_c0), EC 3.1.1.5
   2-Acyl-sn-glycero-3-phosphoethanolamine (n-C18:0) + H2O <-> H+ + Glycerophosphoethanolamine + ocdca  (cytosol)
   Genes: KGNDJEFE_RS06935 [WP_006440218.1]

66. Lysophospholipase L1 (2-acylglycerophosphoethanolamine, n-C14:0) (periplasm) (rxn08804_c0), EC 3.1.1.5
   1-Acyl-sn-glycero-3-phosphoethanolamine tetradecanoyl + H2O <-> H+ + Glycerophosphoethanolamine + Myristic acid  (cytosol)
   Genes: KGNDJEFE_RS06935 [WP_006440218.1]

67. Lysophospholipase L1 (2-acylglycerophosphoethanolamine, n-C12:0) (periplasm) (rxn08803_c0), EC 3.1.1.5
   1-Acyl-sn-glycero-3-phosphoethanolamine dodecanoyl + H2O <-> H+ + Glycerophosphoethanolamine + ddca  (cytosol)
   Genes: KGNDJEFE_RS06935 [WP_006440218.1]

68. Lysophospholipase L1 (2-acylglycerophosphoethanolamine, n-C16:0) (periplasm) (rxn08806_c0), EC 3.1.1.5
   1-Acyl-sn-glycero-3-phosphoethanolamine hexadecanoyl + H2O <-> H+ + Palmitate + Glycerophosphoethanolamine  (cytosol)
   Genes: KGNDJEFE_RS06935 [WP_006440218.1]

69. Lysophospholipase L1 (2-acylglycerophosphoglycerol, n-C16:0) (periplasm) (rxn08813_c0), EC 3.1.1.5
   1-Acyl-sn-glycero-3-phosphoglycerol hexadecanoyl + H2O <-> H+ + Palmitate + Glycerophosphoglycerol  (cytosol)
   Genes: KGNDJEFE_RS06935 [WP_006440218.1]

70. Lysophospholipase L2 (2-acylglycerophosphoglycerol, n-C16:0) (rxn08848_c0), EC 3.1.1.5
   2-Acyl-sn-glycero-3-phosphoglycerol hexadecanoyl + H2O <-> H+ + Palmitate + Glycerophosphoglycerol  (cytosol)
   Genes: KGNDJEFE_RS06935 [WP_006440218.1]

71. Lysophospholipase L1 (2-acylglycerophosphoglycerol, n-C16:1) (periplasm) (rxn08814_c0), EC 3.1.1.5
   1-Acyl-sn-glycero-3-phosphoglycerol hexadec-9-enoyl + H2O <-> Glycerophosphoglycerol + H+ + hexadecenoate  (cytosol)
   Genes: KGNDJEFE_RS06935 [WP_006440218.1]

72. Lysophospholipase L2 (2-acylglycerophosphoglycerol, n-C12:0) (rxn08845_c0), EC 3.1.1.5
   2-Acyl-sn-glycero-3-phosphoglycerol dodecanoyl + H2O <-> H+ + ddca + Glycerophosphoglycerol  (cytosol)
   Genes: KGNDJEFE_RS06935 [WP_006440218.1]

73. Lysophospholipase L1 (2-acylglycerophosphoglycerol, n-C12:0) (periplasm) (rxn08810_c0), EC 3.1.1.5
   1-Acyl-sn-glycero-3-phosphoglycerol dodecanoyl + H2O <-> H+ + ddca + Glycerophosphoglycerol  (cytosol)
   Genes: KGNDJEFE_RS06935 [WP_006440218.1]

74. Lysophospholipase L1 (2-acylglycerophosphoglycerol, n-C18:0) (periplasm) (rxn08815_c0), EC 3.1.1.5
   1-Acyl-sn-glycero-3-phosphoglycerol octadecanoyl + H2O <-> H+ + ocdca + Glycerophosphoglycerol  (cytosol)
   Genes: KGNDJEFE_RS06935 [WP_006440218.1]

75. Lysophospholipase L2 (2-acylglycerophosphoglycerol, n-C18:0) (rxn08850_c0), EC 3.1.1.5
   2-Acyl-sn-glycero-3-phosphoglycerol octadecanoyl + H2O <-> H+ + ocdca + Glycerophosphoglycerol  (cytosol)
   Genes: KGNDJEFE_RS06935 [WP_006440218.1]

76. Lysophospholipase L1 (2-acylglycerophosphoglycerol, n-C14:1) (periplasm) (rxn08812_c0), EC 3.1.1.5
   1-Acyl-sn-glycero-3-phosphoglycerol tetradec-7-enoyl + H2O <-> H+ + Glycerophosphoglycerol + tetradecenoate  (cytosol)
   Genes: KGNDJEFE_RS06935 [WP_006440218.1]

77. Lysophospholipase L2 (2-acylglycerophosphoglycerol, n-C14:0) (rxn08846_c0), EC 3.1.1.5
   2-Acyl-sn-glycero-3-phosphoglycerol tetradecanoyl + H2O <-> H+ + Glycerophosphoglycerol + Myristic acid  (cytosol)
   Genes: KGNDJEFE_RS06935 [WP_006440218.1]

78. Lysophospholipase L2 (2-acylglycerophosphoglycerol, n-C18:1) (rxn08851_c0), EC 3.1.1.5
   2-Acyl-sn-glycero-3-phosphoglycerol octadec-11-enoyl + H2O <-> H+ + Glycerophosphoglycerol + octadecenoate  (cytosol)
   Genes: KGNDJEFE_RS06935 [WP_006440218.1]

79. Lysophospholipase L1 (2-acylglycerophosphoglycerol, n-C14:0) (periplasm) (rxn08811_c0), EC 3.1.1.5
   1-Acyl-sn-glycero-3-phosphoglycerol tetradecanoyl + H2O <-> H+ + Glycerophosphoglycerol + Myristic acid  (cytosol)
   Genes: KGNDJEFE_RS06935 [WP_006440218.1]

80. Lysophospholipase L1 (2-acylglycerophosphoglycerol, n-C18:1) (periplasm) (rxn08816_c0), EC 3.1.1.5
   1-Acyl-sn-glycero-3-phosphoglycerol octadec-11-enoyl + H2O <-> H+ + Glycerophosphoglycerol + octadecenoate  (cytosol)
   Genes: KGNDJEFE_RS06935 [WP_006440218.1]

81. Lysophospholipase L2 (2-acylglycerophosphoglycerol, n-C16:1) (rxn08849_c0), EC 3.1.1.5
   2-Acyl-sn-glycero-3-phosphoglycerol hexadec-9-enoyl + H2O <-> H+ + Glycerophosphoglycerol + hexadecenoate  (cytosol)
   Genes: KGNDJEFE_RS06935 [WP_006440218.1]

82. Lysophospholipase L2 (2-acylglycerophosphoethanolamine, n-C16:1) (rxn08842_c0), EC 3.1.1.5
   2-Acyl-sn-glycero-3-phosphoethanolamine hexadec-9-enoyl + H2O <-> H+ + Glycerophosphoethanolamine + hexadecenoate  (cytosol)
   Genes: KGNDJEFE_RS06935 [WP_006440218.1]

83. Lysophospholipase L1 (2-acylglycerophosphoethanolamine, n-C14:1) (periplasm) (rxn08805_c0), EC 3.1.1.5
   1-Acyl-sn-glycero-3-phosphoethanolamine tetradec-7-enoyl + H2O <-> H+ + Glycerophosphoethanolamine + tetradecenoate  (cytosol)
   Genes: KGNDJEFE_RS06935 [WP_006440218.1]

84. 1-tetradecanoyl-sn-glycerol 3-phosphate O-acyltransferase (n-C14:0) (rxn08084_c0), EC 2.3.1.51
   Myristoyl-ACP + 1-tetradecanoyl-sn-glycerol 3-phosphate + H+ -> ACP + 1,2-ditetradecanoyl-sn-glycerol 3-phosphate  (cytosol)
   Genes: KGNDJEFE_RS05860 [WP_040410471.1] or KGNDJEFE_RS06440 [WP_006440321.1]

85. CDP-diacylglycerol synthetase (n-C14:0) (rxn08307_c0), EC 2.7.7.41
   CTP + 1,2-ditetradecanoyl-sn-glycerol 3-phosphate -> PPi + H+ + CDP-1,2-ditetradecanoylglycerol  (cytosol)
   Genes: KGNDJEFE_RS07025 [WP_006440201.1]

86. 12-methyl-3-hydroxy-tetra-decanoyl-ACP hydro-lyase (rxn05377_c0), EC 4.2.1.0
   12-methyl-3-hydroxy-tetra-decanoyl-ACP <-> 12-methyl-trans-tetra-dec-2-enoyl-ACP + H2O  (cytosol)
   Genes: fabZ [WP_006438940.1]

87. diacylglycerol kinase (n-C14:1) (rxn08296_c0), EC 2.7.1.107
   1,2-Diacyl-sn-glycerol ditetradec-7-enoyl + ATP -> 1,2-ditetradec-7-enoyl-sn-glycerol 3-phosphate + ADP  (cytosol)
   Genes: KGNDJEFE_RS09035 [WP_006440920.1]

88. CDP-diacylglycerol synthetase (n-C14:1) (rxn08308_c0), EC 2.7.7.41
   CTP + 1,2-ditetradec-7-enoyl-sn-glycerol 3-phosphate -> CDP-1,2-ditetradec-7-enoylglycerol + PPi + H+  (cytosol)
   Genes: KGNDJEFE_RS07025 [WP_006440201.1]

89. anteisoheptadecanoyl-Diacylglycerol kinase (rxn10254_c0), EC 2.7.1.107
   1,2-Dianteisoheptadecanoyl-sn-glycerol + ATP <-> 1,2-dianteisoheptadecanoyl-sn-glycerol 3-phosphate + ADP  (cytosol)
   Genes: KGNDJEFE_RS09035 [WP_006440920.1]

90. anteisoheptadecanoyl-phosphatidate cytidylyltransferase (rxn10221_c0), EC 2.7.7.41
   CTP + 1,2-dianteisoheptadecanoyl-sn-glycerol 3-phosphate -> CDP-1,2-dianteisoheptadecanoylglycerol + PPi + H+  (cytosol)
   Genes: KGNDJEFE_RS07025 [WP_006440201.1]

91. 7-methyl-3-hydroxy-octanoyl-ACP hydro-lyase (rxn05390_c0), EC 4.2.1.0
   7-methyl-3-hydroxy-octanoyl-ACP <-> 7-methyl-trans-oct-2-enoyl-ACP + H2O  (cytosol)
   Genes: fabZ [WP_006438940.1]

92. NAD kinase (dTTP) (rxn10060_c0), EC 2.7.1.23
   TTP + NAD -> dTDP + NADP + H+  (cytosol)
   Genes: KGNDJEFE_RS09710 [WP_006440791.1]

93. methionyl aminopeptidase (rxn12638_c0)
   gly-pro-L + H2O -> L-Proline + Glycine  (cytosol)
   Genes: map [WP_006440520.1] or KGNDJEFE_RS09920 [WP_006440753.1] or KGNDJEFE_RS04240 [WP_148881799.1]

94. proline oxidase (rxn13741_c0), EC 1.5.1.2
   L-Proline + Ubiquinone-8 -> H+ + 1-Pyrroline-5-carboxylate + Ubiquinol-8  (cytosol)

95. pyruvate ferredoxin oxidoreductase (rxn05938_c0), EC 1.2.7.1
   Reducedferredoxin + CO2 + Acetyl-CoA + H+ <-> Oxidizedferredoxin + CoA + Pyruvate  (cytosol)
   Genes: nifJ [WP_040410394.1]

96. UTP:pyruvate 2-O-phosphotransferase (rxn00460_c0), EC 2.7.1.40
   UTP + Pyruvate -> UDP + Phosphoenolpyruvate + H+  (cytosol)
   Genes: pyk [WP_006439593.1]

97. CTP:pyruvate 2-O-phosphotransferase (rxn00411_c0), EC 2.7.1.40
   Pyruvate + CTP -> Phosphoenolpyruvate + H+ + CDP  (cytosol)
   Genes: pyk [WP_006439593.1]

98. isopentadecanoyl-Diacylglycerol kinase (rxn10256_c0), EC 2.7.1.107
   1,2-Diisopentadecanoyl-sn-glycerol + ATP <-> 1,2-diisopentadecanoyl-sn-glycerol 3-phosphate + ADP  (cytosol)
   Genes: KGNDJEFE_RS09035 [WP_006440920.1]